One subsystem of Model Exported from COBRA Toolbox (emilpaulitz/PCM), a genome-scale metabolic model of an organism or community that the file does not name: 4 reactions and 4 genes.

1. ATP:selenate adenylyltransferase, EC 2.7.7.4
   Adenosine 5-triphosphate + H+, proton + Selenate + 0.413873 prot_Q43870 → Diphosphate, Pyrophosphate + Adenylyl selenate  (chloroplast)
   Genes: At1g19920
   Note: Imported from aragem model, gpr from Uniprot

2. ATP:selenate adenylyltransferase, EC 2.7.7.4
   Adenosine 5-triphosphate + H+, proton + Selenate + 0.39706 prot_Q9LIK9 → Diphosphate, Pyrophosphate + Adenylyl selenate  (chloroplast)
   Genes: At3g22890
   Note: Imported from aragem model, gpr from Uniprot

3. ATP:selenate adenylyltransferase, EC 2.7.7.4
   Adenosine 5-triphosphate + H+, proton + Selenate + 0.401466 prot_O23324 → Diphosphate, Pyrophosphate + Adenylyl selenate  (chloroplast)
   Genes: At4g14680
   Note: Imported from aragem model, gpr from Uniprot

4. ATP:selenate adenylyltransferase, EC 2.7.7.4
   Adenosine 5-triphosphate + H+, proton + Selenate + 0.402207 prot_Q9S7D8 → Diphosphate, Pyrophosphate + Adenylyl selenate  (chloroplast)
   Genes: At5g43780
   Note: Imported from aragem model, gpr from Uniprot

Genes: At1g19920, At3g22890, At4g14680, At5g43780

Subsystem: MetaCyc:selenate reduction